A KEGG organism pathway
Organism: Legionella pneumophila subsp. pneumophila Thunder Bay (Prokaryotes > Bacteria > other Gammaproteobacteria > Legionella)
The steps and any description are KEGG's general ones. This genome's genes are matched to them by orthology.

[Interactions and regulation (reference wiring, genes placed by orthology)]
  Lipopolysaccharide is linked to the complex of wzt + wzm (relation type not given).
  Spermidine/Putrescine is linked to the complex of potB + potC + potD (relation type not given).
  Lipoprotein is linked to the complex of LP6_0839 [lolD]/LP6_2313 [lolD] + lolE/LP6_2314 [lolC_E_F] (relation type not given).
  Lipopolysaccharide is linked to the complex of yhbG + LP6_2660 [lptG] + LP6_2661 [lptF] (relation type not given).
  Heme is linked to the complex of ccmA + ccmB + ccmC (relation type not given).
  D-Methionine is linked to the complex of metN + metI + nlpA (relation type not given).
  Phospholipid is linked to the complex of ttg2A/LP6_2026 [mlaF] + LP6_0832 [mlaE]/LP6_2027 [mlaE] + LP6_0834 [mlaC] + ttg2C/LP6_2025 [mlaD] + rsbV (relation type not given).
  sn-Glycerol 3-phosphate is linked to the complex of ugpC + LP6_1707 [ugpE] + ugpA + ugpB (relation type not given).

[Genes]
  potD (LP6_1121): spermidine/putrescine transport system substrate-binding protein [K11069]
  potC (LP6_1122): spermidine/putrescine transport system permease protein [K11070]
  potB (LP6_1123): spermidine/putrescine ABC transporter permease PotB [K11071]
  LP6_0834: signal peptide protein, toluene tolerance protein Ttg2D [K07323]
  ttg2C (LP6_0833): toluene tolerance protein Ttg2C [K02067]
  LP6_2025: ABC transport system periplasmic substrate binding protein [K02067]
  LP6_0832: toluene tolerance protein Ttg2B [K02066]
  LP6_2027: putative ABC transport system permease protein [K02066]
  rsbV (LP6_0835): anti-sigma B factor antagonist [K07122]
  ttg2A (LP6_0831): toluene tolerance ABC transporter ATP binding protein Ttg2A [K02065]
  LP6_2026: ABC transporter [K02065]
  ugpB (LP6_2302): glycerol-3-phosphate binding periplasmic protein [K05813]
  ugpA (LP6_1708): sn-glycerol-3-phosphate transmembrane ABC transporter [K05814]
  LP6_1707: sn-glycerol 3-phosphate transport system permease protein [K05815]
  ugpC (LP6_1706): sn-glycerol-3-phosphate transport, ATP binding protein [K05816; EC 7.6.2.10]
  nlpA (LP6_1813): D-methionine transport system substrate-binding protein [K02073]
  metI (LP6_1812): ATP binding protein, permease protein [K02072]
  metN (LP6_1811): DL-methionine transporter ATP-binding subunit [K02071]
  wzm (LP6_0736): LPS O-antigen ABC transporter Wzm [K09690]
  wzt (LP6_0737): ABC transporter of LPS O-antigen [K09691; EC 7.5.2.14]
  lolE (LP6_0840): lipoprotein-releasing system permease protein [K09808]
  LP6_2314: lipoprotein-releasing system permease protein [K09808]
  LP6_0839: ABC transporter [K09810; EC 7.6.2.-]
  LP6_2313: lipoprotein-releasing system ATP-binding protein [K09810; EC 7.6.2.-]
  ccmC (LP6_0848): heme exporter protein CcmC [K02195]
  ccmB (LP6_0847): heme exporter protein CcmB [K02194]
  ccmA (LP6_0846): heme exporter ATP-binding protein CcmA [K02193; EC 7.6.2.5]
  LP6_2661: lipopolysaccharide export system permease protein [K07091]
  LP6_2660: lipopolysaccharide export system permease protein [K11720]
  yhbG (LP6_0826): ABC-type transport system protein involved in lipoprotein release, ATPase component [K06861; EC 7.5.2.5]
  ftsX (LP6_2700): cell division ATP transporter FtsX [K09811]
  ftsE (LP6_2701): putative cell division ABC transporter, ATP-binding protein FtsE [K09812]
  msbA (LP6_1797): lipid A export ATP-binding/permease MsbA [K11085; EC 7.5.2.6]
  LP6_2088: ABC transporter, ATP binding transmembrane protein [K24821]
  atm1A (LP6_2089): ATP-binding transmembrane ABC transporter [K24821]
  lssB (LP6_1494): secretion system protein B [K12541]

Name of this pathway: ABC transporters - Legionella pneumophila subsp. pneumophila Thunder Bay
KEGG pathway lpm02010
Class: Environmental Information Processing > Membrane transport
